Propanoate metabolism in Streptococcus agalactiae BSU96
Subsystem of AGORA2 Streptococcus agalactiae BSU96, a genome-scale metabolic model of Streptococcus agalactiae BSU96, version 2.01. It holds 10 reactions and 18 genes.

- 2-Hydroxybutyrate + NAD+ ⇌ 2-Oxobutanoate + H+ + NADH in the cytosol. 2-Hydroxybutyrate:NAD+ Oxidoreductase (EC 1.1.1.27), encoded by SAG0105_RS111895 or QOR44_RS04470 [WP_000127487.1] or SAG0105_RS118210 or WP_000197055.1. Rhea 36374; KEGG R01000; MetaNetX MNXR94796.
- 2-Oxobutanoate + CoA → Formate + Propanoyl-CoA in the cytosol. 2-Oxobutanoate formate lyase (EC 2.3.1.54), encoded by SAG0105_RS116185 or SAG0105_RS114405. MetaNetX MNXR3938.
- choloyl-CoA(4-) + Propanoyl-CoA ⇌ 3alpha,7alpha,12alpha-trihydroxy-24-oxo-5beta-cholestan-26-oyl-CoA(4-) + CoA in the cytosol. Propanoyl-CoA:acetyl-CoA C-acyltransferase, encoded by WP_000136503.1.
- phosphate + Propanoyl-CoA → CoA + Propanoyl phosphate in the cytosol. Phosphate acetyltransferase (EC 2.3.1.8), encoded by SAG0105_RS112570 or WP_032456148.1. MetaNetX MNXR4501.
- ADP + Propanoyl phosphate ⇌ ATP + Propionate in the cytosol. Propionate kinase (EC 2.7.2.1), encoded by SAG0105_RS118045 or WP_000047534.1. MetaNetX MNXR4375.
- (S)-methylmalonyl-CoA(5-) + Pyruvate ⇌ Oxaloacetate + Propanoyl-CoA in the cytosol. S 2 Methyl 3 oxopropanoyl CoA pyruvate carboxyltransferase, encoded by WP_001016469.1 or SAG0105_RS112355. MetaNetX MNXR84576.
- Malonyl-CoA + Pyruvate ⇌ Acetyl-CoA + Oxaloacetate in the cytosol. Malonyl CoA pyruvate carboxytransferase, encoded by SAG0105_RS112355 or WP_001016469.1. MetaNetX MNXR14578.
- Acetoacetate + ATP + CoA → Acetoacetyl-CoA + AMP + Diphosphate in the cytosol. Acetoacetyl Coenzyme A:Acetate Coa-Transferase (EC 6.2.1.16), encoded by unknown gene and (SAG0105_RS116925 or WP_000894041.1). Rhea 16120; KEGG R01357; MetaNetX MNXR95136.
- ATP + H+ + Isobutyrate, 2-Methylpropanoate ⇌ 2-Methylpropanoyl phosphate + ADP in the cytosol. ATP:branched-chain-fatty-acid 1-phosphotransferase, encoded by WP_000869689.1.
- CoA + 3-oxopropanoate + NADP+ ⇌ H+ + Malonyl-CoA + NADPH in the cytosol. 3-Oxopropanoate:NADP+ oxidoreductase (decarboxylating, CoA-acetylating), encoded by SAG0105_RS112390 or WP_000542446.1. MetaNetX MNXR8994.

Genes: SAG0105_RS111895, QOR44_RS04470, SAG0105_RS118210, WP_000197055.1, SAG0105_RS116925, WP_000894041.1, WP_000869689.1, SAG0105_RS112355, WP_001016469.1, SAG0105_RS112390, WP_000542446.1, SAG0105_RS116185, SAG0105_RS114405, SAG0105_RS118045, WP_000047534.1, WP_000136503.1, SAG0105_RS112570, WP_032456148.1